One subsystem of L_lactis_NZ9000 (DriesClose/Validation-PaRMMoSaHN), a genome-scale metabolic model of an organism or community that the file does not name: 35 reactions and 6 genes.

1. NAD+ phosphohydrolase, EC 3.6.1.23, 3.6.1.9, 3.6.1.19
   H2O + NAD => 2 H+ + AMP + Nicotinamide ribonucleotide  (cytosol)
   Genes: KDHFCO_01010

2. ATP:2'-deoxy-5-hydroxymethylcytidine-5'-diphosphate phosphotransferase, EC 2.7.4.6
   ATP + 2'-Deoxy-5-hydroxymethylcytidine-5'-diphosphate <=> ADP + 2'-Deoxy-5-hydroxymethylcytidine-5'-triphosphate  (cytosol)
   Genes: KDHFCO_12245

3. ATP:UDP phosphotransferase, EC 2.7.4.6
   ATP + UDP <=> ADP + UTP  (cytosol)
   Genes: KDHFCO_12245

4. Uridine triphosphate pyrophosphohydrolase, EC 3.6.1.23, 3.6.1.9, 3.6.1.19
   H2O + UTP => PPi + 2 H+ + UMP  (cytosol)
   Genes: KDHFCO_01010

5. Anaerobic Uridine desoxribonucleotide-triphosphate reductase, EC 1.1.98.6
   H+ + UTP + Formate => H2O + CO2 + dUTP  (cytosol)
   Genes: KDHFCO_01480

6. dUTP nucleotidohydrolase, EC 3.6.1.23, 3.6.1.9, 3.6.1.19
   H2O + dUTP => PPi + 2 H+ + dUMP  (cytosol)
   Genes: KDHFCO_01010

7. ATP:dUMP phosphotransferase, EC 2.7.4.12, 2.7.4.13, 2.7.4.9
   H+ + ATP + dUMP <=> ADP + dUDP  (cytosol)
   Genes: KDHFCO_02175

8. ATP:dUDP phosphotransferase, EC 2.7.4.6
   ATP + dUDP <=> ADP + dUTP  (cytosol)
   Genes: KDHFCO_12245

9. 5,10-Methylenetetrahydrofolate:dUMP C-methyltransferase, EC 2.1.1.45
   5-10-Methylenetetrahydrofolate + dUMP => Dihydrofolate + dTMP  (cytosol)
   Genes: KDHFCO_05035

10. ATP:dTMP phosphotransferase, EC 2.7.4.12, 2.7.4.13, 2.7.4.9
   H+ + ATP + dTMP <=> ADP + dTDP  (cytosol)
   Genes: KDHFCO_02175 or KDHFCO_11165

11. ATP:dTDP phosphotransferase, EC 2.7.4.6
   ATP + dTDP <=> ADP + TTP  (cytosol)
   Genes: KDHFCO_12245

12. TMDSf, EC 2.1.1.45
   5-10-Methylenetetrahydrofolate + dUMP + FMNH2 <=> H+ + FMN + Tetrahydrofolate + dTMP  (cytosol)
   Genes: KDHFCO_05035

13. FAD nucleotidohydrolase, EC 3.6.1.23, 3.6.1.9, 3.6.1.19
   H2O + FAD => 2 H+ + AMP + FMN  (cytosol)
   Genes: KDHFCO_01010

14. UDP-glucose glucophosphohydrolase, EC 3.6.1.23, 3.6.1.9, 3.6.1.19
   H2O + UDP-glucose => 2 H+ + UMP + Glucose-1-phosphate  (cytosol)
   Genes: KDHFCO_01010

15. ATP:GDP phosphotransferase, EC 2.7.4.6
   ATP + GDP <=> ADP + GTP  (cytosol)
   Genes: KDHFCO_12245

16. ATP:nucleoside-diphosphate phosphotransferase, EC 2.7.4.6
   ATP + NDP <=> ADP + NTP  (cytosol)
   Genes: KDHFCO_12245

17. GTP diphosphohydrolase (diphosphate-forming), EC 3.6.1.23, 3.6.1.9, 3.6.1.19
   H2O + GTP => PPi + 2 H+ + GMP  (cytosol)
   Genes: KDHFCO_01010

18. 3'-phosphoadenylyl-sulfate sulfohydrolase, EC 3.6.1.23, 3.6.1.9, 3.6.1.19
   H2O + 3-phosphoadenylylsulfate => 2 H+ + Adenosine 3-5-bisphosphate + Sulfate  (cytosol)
   Genes: KDHFCO_01010

19. ATP:CDP phosphotransferase, EC 2.7.4.6
   ATP + CDP <=> ADP + CTP  (cytosol)
   Genes: KDHFCO_12245

20. Anaerobic Cytosine desoxribonucleotide-triphosphate reductase, EC 1.1.98.6
   H+ + Formate + CTP => H2O + CO2 + dCTP  (cytosol)
   Genes: KDHFCO_01480

21. ATP:dCDP phosphotransferase, EC 2.7.4.6
   ATP + dCDP <=> ADP + dCTP  (cytosol)
   Genes: KDHFCO_12245

22. ATP:IDP phosphotransferase, EC 2.7.4.6
   ATP + IDP <=> ADP + ITP  (cytosol)
   Genes: KDHFCO_12245

23. Inosine 5'-triphosphate pyrophosphohydrolase, EC 3.6.1.23, 3.6.1.9, 3.6.1.19
   H2O + ITP => PPi + 2 H+ + IMP  (cytosol)
   Genes: KDHFCO_01010

24. ATP:dADP phosphotransferase, EC 2.7.4.6
   ATP + dADP <=> ADP + dATP  (cytosol)
   Genes: KDHFCO_12245

25. ATP:dGDP phosphotransferase, EC 2.7.4.6
   ATP + dGDP <=> ADP + dGTP  (cytosol)
   Genes: KDHFCO_12245

26. 2'-Deoxyguanosine 5'-triphosphate diphosphohydrolase, EC 3.6.1.23, 3.6.1.9, 3.6.1.19
   H2O + dGTP => PPi + 2 H+ + dGMP  (cytosol)
   Genes: KDHFCO_01010

27. XTP pyrophosphohydrolase, EC 3.6.1.23, 3.6.1.9, 3.6.1.19
   H2O + XTP => PPi + 2 H+ + XMP  (cytosol)
   Genes: KDHFCO_01010

28. Deamino-NAD+ nucleotidohydrolase, EC 3.6.1.23, 3.6.1.9, 3.6.1.19
   H2O + Deamido-NAD => 2 H+ + AMP + Nicotinate ribonucleotide  (cytosol)
   Genes: KDHFCO_01010

29. Dephospho-CoA nucleotidohydrolase, EC 3.6.1.23, 3.6.1.9, 3.6.1.19
   H2O + Dephospho-CoA => 2 H+ + AMP + Phosphopantetheine  (cytosol)
   Genes: KDHFCO_01010

30. ATP:dIDP phosphotransferase, EC 2.7.4.6
   ATP + dIDP <=> ADP + dITP  (cytosol)
   Genes: KDHFCO_12245

31. 2'-Deoxyinosine-5'-triphosphate pyrophosphohydrolase, EC 3.6.1.23, 3.6.1.9, 3.6.1.19
   H2O + dITP => PPi + 2 H+ + dIMP  (cytosol)
   Genes: KDHFCO_01010

32. Dinucleotide nucleotidohydrolase, EC 3.6.1.23, 3.6.1.9, 3.6.1.19
   H2O + Dinucleotide => 2 Mononucleotide  (cytosol)
   Genes: KDHFCO_01010

33. inosine triphosphate pyrophosphatase, EC 3.6.1.23, 3.6.1.9, 3.6.1.19
   H2O + 6-Thioinosine-5'-triphosphate => PPi + H+ + 6-Thioinosine 5'-monophosphate  (cytosol)
   Genes: KDHFCO_01010

34. Anaerobic Adenosine desoxribonucleotide-triphosphate reductase, EC 1.1.98.6
   H+ + ATP + Formate => H2O + CO2 + dATP  (cytosol)
   Genes: KDHFCO_01480

35. Anaerobic Guanine desoxribonucleotide-triphosphate reductase, EC 1.1.98.6
   H+ + Formate + GTP => H2O + CO2 + dGTP  (cytosol)
   Genes: KDHFCO_01480

Subsystem: pyrimidine deoxyribonucleotides de novo biosynthesis II